Reactions with no subsystem in Saccharomyces cerevisiae S288C (part 121 of 121)
Subsystem of modelSCE_Hemoglobin (edkerk/pcSecYeastSpecies), a genome-scale metabolic model of Saccharomyces cerevisiae S288C. It holds 21256 reactions and 874 genes.

21216. r_YOR310C_peptide_translation
   2050 H2O + 1025 ATP + 1025 GTP + 58 Ala-tRNA(Ala) + 21 Arg-tRNA(Arg) + 16 Asn-tRNA(Asn) + 37 Asp-tRNA(Asp) + Cys-tRNA(Cys) + 10 Gln-tRNA(Gln) + 52 Glu-tRNA(Glu) + 20 Gly-tRNA(Gly) + 6 His-tRNA(His) + 30 Ile-tRNA(Ile) + 53 Leu-tRNA(Leu) + 77 Lys-tRNA(Lys) + 10 Met-tRNA(Met) + 8 Phe-tRNA(Phe) + 8 Pro-tRNA(Pro) + 44 Ser-tRNA(Ser) + 22 Thr-tRNA(Thr) + 2 Trp-tRNA(Trp) + 14 Tyr-tRNA(Tyr) + 23 Val-tRNA(Val) -> 2050 H+ + 2050 phosphate + 1025 ADP + 1025 GDP + 58 tRNA(Ala) + 21 tRNA(Arg) + 16 tRNA(Asn) + 37 tRNA(Asp) + tRNA(Cys) + 10 tRNA(Gln) + 52 tRNA(Glu) + 20 tRNA(Gly) + 6 tRNA(His) + 30 tRNA(Ile) + 53 tRNA(Leu) + 77 tRNA(Lys) + 10 tRNA(Met) + 8 tRNA(Phe) + 8 tRNA(Pro) + 44 tRNA(Ser) + 22 tRNA(Thr) + 2 tRNA(Trp) + 14 tRNA(Tyr) + 23 tRNA(Val) + YOR310C_peptide  (cytoplasm)

21217. r_YOR312C_peptide_translation
   694 H2O + 347 ATP + 347 GTP + 12 Ala-tRNA(Ala) + 16 Arg-tRNA(Arg) + 5 Asn-tRNA(Asn) + 5 Asp-tRNA(Asp) + 7 Gln-tRNA(Gln) + 10 Glu-tRNA(Glu) + 4 Gly-tRNA(Gly) + 7 His-tRNA(His) + 10 Ile-tRNA(Ile) + 9 Leu-tRNA(Leu) + 19 Lys-tRNA(Lys) + 5 Met-tRNA(Met) + 10 Phe-tRNA(Phe) + 7 Pro-tRNA(Pro) + 12 Ser-tRNA(Ser) + 9 Thr-tRNA(Thr) + 2 Trp-tRNA(Trp) + 9 Tyr-tRNA(Tyr) + 15 Val-tRNA(Val) -> 694 H+ + 694 phosphate + 347 ADP + 347 GDP + 12 tRNA(Ala) + 16 tRNA(Arg) + 5 tRNA(Asn) + 5 tRNA(Asp) + 7 tRNA(Gln) + 10 tRNA(Glu) + 4 tRNA(Gly) + 7 tRNA(His) + 10 tRNA(Ile) + 9 tRNA(Leu) + 19 tRNA(Lys) + 5 tRNA(Met) + 10 tRNA(Phe) + 7 tRNA(Pro) + 12 tRNA(Ser) + 9 tRNA(Thr) + 2 tRNA(Trp) + 9 tRNA(Tyr) + 15 tRNA(Val) + YOR312C_peptide  (cytoplasm)

21218. r_YOR362C_peptide_translation
   1158 H2O + 579 ATP + 579 GTP + 24 Ala-tRNA(Ala) + 9 Arg-tRNA(Arg) + 15 Asn-tRNA(Asn) + 23 Asp-tRNA(Asp) + 3 Cys-tRNA(Cys) + 10 Gln-tRNA(Gln) + 22 Glu-tRNA(Glu) + 25 Gly-tRNA(Gly) + 9 His-tRNA(His) + 16 Ile-tRNA(Ile) + 21 Leu-tRNA(Leu) + 21 Lys-tRNA(Lys) + 4 Met-tRNA(Met) + 10 Phe-tRNA(Phe) + 10 Pro-tRNA(Pro) + 20 Ser-tRNA(Ser) + 13 Thr-tRNA(Thr) + 2 Trp-tRNA(Trp) + 10 Tyr-tRNA(Tyr) + 22 Val-tRNA(Val) -> 1158 H+ + 1158 phosphate + 579 ADP + 579 GDP + 24 tRNA(Ala) + 9 tRNA(Arg) + 15 tRNA(Asn) + 23 tRNA(Asp) + 3 tRNA(Cys) + 10 tRNA(Gln) + 22 tRNA(Glu) + 25 tRNA(Gly) + 9 tRNA(His) + 16 tRNA(Ile) + 21 tRNA(Leu) + 21 tRNA(Lys) + 4 tRNA(Met) + 10 tRNA(Phe) + 10 tRNA(Pro) + 20 tRNA(Ser) + 13 tRNA(Thr) + 2 tRNA(Trp) + 10 tRNA(Tyr) + 22 tRNA(Val) + YOR362C_peptide  (cytoplasm)

21219. r_YOR369C_peptide_translation
   578 H2O + 289 ATP + 289 GTP + 14 Ala-tRNA(Ala) + 6 Arg-tRNA(Arg) + 5 Asn-tRNA(Asn) + 7 Asp-tRNA(Asp) + 5 Gln-tRNA(Gln) + 18 Glu-tRNA(Glu) + 10 Gly-tRNA(Gly) + 2 His-tRNA(His) + 6 Ile-tRNA(Ile) + 15 Leu-tRNA(Leu) + 9 Lys-tRNA(Lys) + 4 Met-tRNA(Met) + Phe-tRNA(Phe) + 2 Pro-tRNA(Pro) + 7 Ser-tRNA(Ser) + 8 Thr-tRNA(Thr) + 2 Trp-tRNA(Trp) + 23 Val-tRNA(Val) -> 578 H+ + 578 phosphate + 289 ADP + 289 GDP + 14 tRNA(Ala) + 6 tRNA(Arg) + 5 tRNA(Asn) + 7 tRNA(Asp) + 5 tRNA(Gln) + 18 tRNA(Glu) + 10 tRNA(Gly) + 2 tRNA(His) + 6 tRNA(Ile) + 15 tRNA(Leu) + 9 tRNA(Lys) + 4 tRNA(Met) + tRNA(Phe) + 2 tRNA(Pro) + 7 tRNA(Ser) + 8 tRNA(Thr) + 2 tRNA(Trp) + 23 tRNA(Val) + YOR369C_peptide  (cytoplasm)

21220. r_YPL012W_peptide_translation
   4918 H2O + 2459 ATP + 2459 GTP + 87 Ala-tRNA(Ala) + 55 Arg-tRNA(Arg) + 67 Asn-tRNA(Asn) + 70 Asp-tRNA(Asp) + 15 Cys-tRNA(Cys) + 43 Gln-tRNA(Gln) + 84 Glu-tRNA(Glu) + 47 Gly-tRNA(Gly) + 19 His-tRNA(His) + 88 Ile-tRNA(Ile) + 134 Leu-tRNA(Leu) + 95 Lys-tRNA(Lys) + 25 Met-tRNA(Met) + 52 Phe-tRNA(Phe) + 46 Pro-tRNA(Pro) + 117 Ser-tRNA(Ser) + 69 Thr-tRNA(Thr) + 7 Trp-tRNA(Trp) + 31 Tyr-tRNA(Tyr) + 78 Val-tRNA(Val) -> 4918 H+ + 4918 phosphate + 2459 ADP + 2459 GDP + 87 tRNA(Ala) + 55 tRNA(Arg) + 67 tRNA(Asn) + 70 tRNA(Asp) + 15 tRNA(Cys) + 43 tRNA(Gln) + 84 tRNA(Glu) + 47 tRNA(Gly) + 19 tRNA(His) + 88 tRNA(Ile) + 134 tRNA(Leu) + 95 tRNA(Lys) + 25 tRNA(Met) + 52 tRNA(Phe) + 46 tRNA(Pro) + 117 tRNA(Ser) + 69 tRNA(Thr) + 7 tRNA(Trp) + 31 tRNA(Tyr) + 78 tRNA(Val) + YPL012W_peptide  (cytoplasm)

21221. r_YPL043W_peptide_translation
   2746 H2O + 1373 ATP + 1373 GTP + 50 Ala-tRNA(Ala) + 50 Arg-tRNA(Arg) + 39 Asn-tRNA(Asn) + 57 Asp-tRNA(Asp) + 6 Cys-tRNA(Cys) + 16 Gln-tRNA(Gln) + 65 Glu-tRNA(Glu) + 38 Gly-tRNA(Gly) + 9 His-tRNA(His) + 28 Ile-tRNA(Ile) + 41 Leu-tRNA(Leu) + 88 Lys-tRNA(Lys) + 17 Met-tRNA(Met) + 24 Phe-tRNA(Phe) + 24 Pro-tRNA(Pro) + 38 Ser-tRNA(Ser) + 33 Thr-tRNA(Thr) + 3 Trp-tRNA(Trp) + 12 Tyr-tRNA(Tyr) + 48 Val-tRNA(Val) -> 2746 H+ + 2746 phosphate + 1373 ADP + 1373 GDP + 50 tRNA(Ala) + 50 tRNA(Arg) + 39 tRNA(Asn) + 57 tRNA(Asp) + 6 tRNA(Cys) + 16 tRNA(Gln) + 65 tRNA(Glu) + 38 tRNA(Gly) + 9 tRNA(His) + 28 tRNA(Ile) + 41 tRNA(Leu) + 88 tRNA(Lys) + 17 tRNA(Met) + 24 tRNA(Phe) + 24 tRNA(Pro) + 38 tRNA(Ser) + 33 tRNA(Thr) + 3 tRNA(Trp) + 12 tRNA(Tyr) + 48 tRNA(Val) + YPL043W_peptide  (cytoplasm)

21222. r_YPL079W_peptide_translation
   646 H2O + 323 ATP + 323 GTP + 11 Ala-tRNA(Ala) + 14 Arg-tRNA(Arg) + 7 Asn-tRNA(Asn) + 3 Asp-tRNA(Asp) + Cys-tRNA(Cys) + 9 Gln-tRNA(Gln) + 8 Glu-tRNA(Glu) + 12 Gly-tRNA(Gly) + 6 His-tRNA(His) + 9 Ile-tRNA(Ile) + 7 Leu-tRNA(Leu) + 17 Lys-tRNA(Lys) + 6 Met-tRNA(Met) + 5 Phe-tRNA(Phe) + 6 Pro-tRNA(Pro) + 9 Ser-tRNA(Ser) + 7 Thr-tRNA(Thr) + 8 Tyr-tRNA(Tyr) + 16 Val-tRNA(Val) -> 646 H+ + 646 phosphate + 323 ADP + 323 GDP + 11 tRNA(Ala) + 14 tRNA(Arg) + 7 tRNA(Asn) + 3 tRNA(Asp) + tRNA(Cys) + 9 tRNA(Gln) + 8 tRNA(Glu) + 12 tRNA(Gly) + 6 tRNA(His) + 9 tRNA(Ile) + 7 tRNA(Leu) + 17 tRNA(Lys) + 6 tRNA(Met) + 5 tRNA(Phe) + 6 tRNA(Pro) + 9 tRNA(Ser) + 7 tRNA(Thr) + 8 tRNA(Tyr) + 16 tRNA(Val) + YPL079W_peptide  (cytoplasm)

21223. r_YPL081W_peptide_translation
   794 H2O + 397 ATP + 397 GTP + 21 Ala-tRNA(Ala) + 23 Arg-tRNA(Arg) + 4 Asn-tRNA(Asn) + 12 Asp-tRNA(Asp) + 5 Gln-tRNA(Gln) + 16 Glu-tRNA(Glu) + 10 Gly-tRNA(Gly) + 4 His-tRNA(His) + 9 Ile-tRNA(Ile) + 20 Leu-tRNA(Leu) + 18 Lys-tRNA(Lys) + 3 Met-tRNA(Met) + 7 Phe-tRNA(Phe) + 9 Pro-tRNA(Pro) + 12 Ser-tRNA(Ser) + 7 Thr-tRNA(Thr) + 6 Tyr-tRNA(Tyr) + 12 Val-tRNA(Val) -> 794 H+ + 794 phosphate + 397 ADP + 397 GDP + 21 tRNA(Ala) + 23 tRNA(Arg) + 4 tRNA(Asn) + 12 tRNA(Asp) + 5 tRNA(Gln) + 16 tRNA(Glu) + 10 tRNA(Gly) + 4 tRNA(His) + 9 tRNA(Ile) + 20 tRNA(Leu) + 18 tRNA(Lys) + 3 tRNA(Met) + 7 tRNA(Phe) + 9 tRNA(Pro) + 12 tRNA(Ser) + 7 tRNA(Thr) + 6 tRNA(Tyr) + 12 tRNA(Val) + YPL081W_peptide  (cytoplasm)

21224. r_YPL090C_peptide_translation
   950 H2O + 475 ATP + 475 GTP + 18 Ala-tRNA(Ala) + 28 Arg-tRNA(Arg) + 7 Asn-tRNA(Asn) + 12 Asp-tRNA(Asp) + Cys-tRNA(Cys) + 12 Gln-tRNA(Gln) + 17 Glu-tRNA(Glu) + 17 Gly-tRNA(Gly) + 2 His-tRNA(His) + 12 Ile-tRNA(Ile) + 20 Leu-tRNA(Leu) + 28 Lys-tRNA(Lys) + 3 Met-tRNA(Met) + 9 Phe-tRNA(Phe) + 9 Pro-tRNA(Pro) + 9 Ser-tRNA(Ser) + 10 Thr-tRNA(Thr) + 5 Tyr-tRNA(Tyr) + 18 Val-tRNA(Val) -> 950 H+ + 950 phosphate + 475 ADP + 475 GDP + 18 tRNA(Ala) + 28 tRNA(Arg) + 7 tRNA(Asn) + 12 tRNA(Asp) + tRNA(Cys) + 12 tRNA(Gln) + 17 tRNA(Glu) + 17 tRNA(Gly) + 2 tRNA(His) + 12 tRNA(Ile) + 20 tRNA(Leu) + 28 tRNA(Lys) + 3 tRNA(Met) + 9 tRNA(Phe) + 9 tRNA(Pro) + 9 tRNA(Ser) + 10 tRNA(Thr) + 5 tRNA(Tyr) + 18 tRNA(Val) + YPL090C_peptide  (cytoplasm)

21225. r_YPL093W_peptide_translation
   2594 H2O + 1297 ATP + 1297 GTP + 44 Ala-tRNA(Ala) + 50 Arg-tRNA(Arg) + 34 Asn-tRNA(Asn) + 47 Asp-tRNA(Asp) + 7 Cys-tRNA(Cys) + 25 Gln-tRNA(Gln) + 51 Glu-tRNA(Glu) + 30 Gly-tRNA(Gly) + 13 His-tRNA(His) + 38 Ile-tRNA(Ile) + 57 Leu-tRNA(Leu) + 58 Lys-tRNA(Lys) + 20 Met-tRNA(Met) + 25 Phe-tRNA(Phe) + 24 Pro-tRNA(Pro) + 37 Ser-tRNA(Ser) + 26 Thr-tRNA(Thr) + 3 Trp-tRNA(Trp) + 19 Tyr-tRNA(Tyr) + 40 Val-tRNA(Val) -> 2594 H+ + 2594 phosphate + 1297 ADP + 1297 GDP + 44 tRNA(Ala) + 50 tRNA(Arg) + 34 tRNA(Asn) + 47 tRNA(Asp) + 7 tRNA(Cys) + 25 tRNA(Gln) + 51 tRNA(Glu) + 30 tRNA(Gly) + 13 tRNA(His) + 38 tRNA(Ile) + 57 tRNA(Leu) + 58 tRNA(Lys) + 20 tRNA(Met) + 25 tRNA(Phe) + 24 tRNA(Pro) + 37 tRNA(Ser) + 26 tRNA(Thr) + 3 tRNA(Trp) + 19 tRNA(Tyr) + 40 tRNA(Val) + YPL093W_peptide  (cytoplasm)

21226. r_YPL126W_peptide_translation
   3590 H2O + 1795 ATP + 1795 GTP + 27 Ala-tRNA(Ala) + 21 Arg-tRNA(Arg) + 85 Asn-tRNA(Asn) + 58 Asp-tRNA(Asp) + 6 Cys-tRNA(Cys) + 45 Gln-tRNA(Gln) + 38 Glu-tRNA(Glu) + 43 Gly-tRNA(Gly) + 24 His-tRNA(His) + 70 Ile-tRNA(Ile) + 95 Leu-tRNA(Leu) + 60 Lys-tRNA(Lys) + 15 Met-tRNA(Met) + 45 Phe-tRNA(Phe) + 23 Pro-tRNA(Pro) + 94 Ser-tRNA(Ser) + 59 Thr-tRNA(Thr) + 12 Trp-tRNA(Trp) + 24 Tyr-tRNA(Tyr) + 53 Val-tRNA(Val) -> 3590 H+ + 3590 phosphate + 1795 ADP + 1795 GDP + 27 tRNA(Ala) + 21 tRNA(Arg) + 85 tRNA(Asn) + 58 tRNA(Asp) + 6 tRNA(Cys) + 45 tRNA(Gln) + 38 tRNA(Glu) + 43 tRNA(Gly) + 24 tRNA(His) + 70 tRNA(Ile) + 95 tRNA(Leu) + 60 tRNA(Lys) + 15 tRNA(Met) + 45 tRNA(Phe) + 23 tRNA(Pro) + 94 tRNA(Ser) + 59 tRNA(Thr) + 12 tRNA(Trp) + 24 tRNA(Tyr) + 53 tRNA(Val) + YPL126W_peptide  (cytoplasm)

21227. r_YPL131W_peptide_translation
   1194 H2O + 597 ATP + 597 GTP + 32 Ala-tRNA(Ala) + 22 Arg-tRNA(Arg) + 4 Asn-tRNA(Asn) + 19 Asp-tRNA(Asp) + Cys-tRNA(Cys) + 12 Gln-tRNA(Gln) + 27 Glu-tRNA(Glu) + 20 Gly-tRNA(Gly) + 6 His-tRNA(His) + 14 Ile-tRNA(Ile) + 23 Leu-tRNA(Leu) + 22 Lys-tRNA(Lys) + 3 Met-tRNA(Met) + 14 Phe-tRNA(Phe) + 10 Pro-tRNA(Pro) + 16 Ser-tRNA(Ser) + 21 Thr-tRNA(Thr) + 2 Trp-tRNA(Trp) + 17 Tyr-tRNA(Tyr) + 13 Val-tRNA(Val) -> 1194 H+ + 1194 phosphate + 597 ADP + 597 GDP + 32 tRNA(Ala) + 22 tRNA(Arg) + 4 tRNA(Asn) + 19 tRNA(Asp) + tRNA(Cys) + 12 tRNA(Gln) + 27 tRNA(Glu) + 20 tRNA(Gly) + 6 tRNA(His) + 14 tRNA(Ile) + 23 tRNA(Leu) + 22 tRNA(Lys) + 3 tRNA(Met) + 14 tRNA(Phe) + 10 tRNA(Pro) + 16 tRNA(Ser) + 21 tRNA(Thr) + 2 tRNA(Trp) + 17 tRNA(Tyr) + 13 tRNA(Val) + YPL131W_peptide  (cytoplasm)

21228. r_YPL143W_peptide_translation
   434 H2O + 217 ATP + 217 GTP + 8 Ala-tRNA(Ala) + 11 Arg-tRNA(Arg) + 7 Asn-tRNA(Asn) + Asp-tRNA(Asp) + 3 Gln-tRNA(Gln) + 3 Glu-tRNA(Glu) + 8 Gly-tRNA(Gly) + 3 His-tRNA(His) + 6 Ile-tRNA(Ile) + 6 Leu-tRNA(Leu) + 9 Lys-tRNA(Lys) + 3 Met-tRNA(Met) + 4 Phe-tRNA(Phe) + 4 Pro-tRNA(Pro) + 9 Ser-tRNA(Ser) + 5 Thr-tRNA(Thr) + Trp-tRNA(Trp) + 6 Tyr-tRNA(Tyr) + 11 Val-tRNA(Val) -> 434 H+ + 434 phosphate + 217 ADP + 217 GDP + 8 tRNA(Ala) + 11 tRNA(Arg) + 7 tRNA(Asn) + tRNA(Asp) + 3 tRNA(Gln) + 3 tRNA(Glu) + 8 tRNA(Gly) + 3 tRNA(His) + 6 tRNA(Ile) + 6 tRNA(Leu) + 9 tRNA(Lys) + 3 tRNA(Met) + 4 tRNA(Phe) + 4 tRNA(Pro) + 9 tRNA(Ser) + 5 tRNA(Thr) + tRNA(Trp) + 6 tRNA(Tyr) + 11 tRNA(Val) + YPL143W_peptide  (cytoplasm)

21229. r_YPL146C_peptide_translation
   1826 H2O + 913 ATP + 913 GTP + 18 Ala-tRNA(Ala) + 20 Arg-tRNA(Arg) + 27 Asn-tRNA(Asn) + 24 Asp-tRNA(Asp) + Cys-tRNA(Cys) + 15 Gln-tRNA(Gln) + 58 Glu-tRNA(Glu) + 17 Gly-tRNA(Gly) + 12 His-tRNA(His) + 27 Ile-tRNA(Ile) + 37 Leu-tRNA(Leu) + 80 Lys-tRNA(Lys) + 5 Met-tRNA(Met) + 4 Phe-tRNA(Phe) + 12 Pro-tRNA(Pro) + 40 Ser-tRNA(Ser) + 22 Thr-tRNA(Thr) + 5 Trp-tRNA(Trp) + 9 Tyr-tRNA(Tyr) + 23 Val-tRNA(Val) -> 1826 H+ + 1826 phosphate + 913 ADP + 913 GDP + 18 tRNA(Ala) + 20 tRNA(Arg) + 27 tRNA(Asn) + 24 tRNA(Asp) + tRNA(Cys) + 15 tRNA(Gln) + 58 tRNA(Glu) + 17 tRNA(Gly) + 12 tRNA(His) + 27 tRNA(Ile) + 37 tRNA(Leu) + 80 tRNA(Lys) + 5 tRNA(Met) + 4 tRNA(Phe) + 12 tRNA(Pro) + 40 tRNA(Ser) + 22 tRNA(Thr) + 5 tRNA(Trp) + 9 tRNA(Tyr) + 23 tRNA(Val) + YPL146C_peptide  (cytoplasm)

21230. r_YPL169C_peptide_translation
   2402 H2O + 1201 ATP + 1201 GTP + 35 Ala-tRNA(Ala) + 22 Arg-tRNA(Arg) + 53 Asn-tRNA(Asn) + 21 Asp-tRNA(Asp) + Cys-tRNA(Cys) + 42 Gln-tRNA(Gln) + 28 Glu-tRNA(Glu) + 26 Gly-tRNA(Gly) + 8 His-tRNA(His) + 34 Ile-tRNA(Ile) + 58 Leu-tRNA(Leu) + 36 Lys-tRNA(Lys) + 22 Met-tRNA(Met) + 28 Phe-tRNA(Phe) + 33 Pro-tRNA(Pro) + 59 Ser-tRNA(Ser) + 35 Thr-tRNA(Thr) + 7 Trp-tRNA(Trp) + 16 Tyr-tRNA(Tyr) + 36 Val-tRNA(Val) -> 2402 H+ + 2402 phosphate + 1201 ADP + 1201 GDP + 35 tRNA(Ala) + 22 tRNA(Arg) + 53 tRNA(Asn) + 21 tRNA(Asp) + tRNA(Cys) + 42 tRNA(Gln) + 28 tRNA(Glu) + 26 tRNA(Gly) + 8 tRNA(His) + 34 tRNA(Ile) + 58 tRNA(Leu) + 36 tRNA(Lys) + 22 tRNA(Met) + 28 tRNA(Phe) + 33 tRNA(Pro) + 59 tRNA(Ser) + 35 tRNA(Thr) + 7 tRNA(Trp) + 16 tRNA(Tyr) + 36 tRNA(Val) + YPL169C_peptide  (cytoplasm)

21231. r_YPL198W_peptide_translation
   982 H2O + 491 ATP + 491 GTP + 23 Ala-tRNA(Ala) + 15 Arg-tRNA(Arg) + 14 Asn-tRNA(Asn) + 4 Asp-tRNA(Asp) + 12 Gln-tRNA(Gln) + 16 Glu-tRNA(Glu) + 15 Gly-tRNA(Gly) + 4 His-tRNA(His) + 22 Ile-tRNA(Ile) + 20 Leu-tRNA(Leu) + 29 Lys-tRNA(Lys) + 3 Met-tRNA(Met) + 10 Phe-tRNA(Phe) + 11 Pro-tRNA(Pro) + 11 Ser-tRNA(Ser) + 11 Thr-tRNA(Thr) + 2 Trp-tRNA(Trp) + 10 Tyr-tRNA(Tyr) + 13 Val-tRNA(Val) -> 982 H+ + 982 phosphate + 491 ADP + 491 GDP + 23 tRNA(Ala) + 15 tRNA(Arg) + 14 tRNA(Asn) + 4 tRNA(Asp) + 12 tRNA(Gln) + 16 tRNA(Glu) + 15 tRNA(Gly) + 4 tRNA(His) + 22 tRNA(Ile) + 20 tRNA(Leu) + 29 tRNA(Lys) + 3 tRNA(Met) + 10 tRNA(Phe) + 11 tRNA(Pro) + 11 tRNA(Ser) + 11 tRNA(Thr) + 2 tRNA(Trp) + 10 tRNA(Tyr) + 13 tRNA(Val) + YPL198W_peptide  (cytoplasm)

21232. r_YPL211W_peptide_translation
   730 H2O + 365 ATP + 365 GTP + 12 Ala-tRNA(Ala) + 9 Arg-tRNA(Arg) + 7 Asn-tRNA(Asn) + 9 Asp-tRNA(Asp) + Cys-tRNA(Cys) + 4 Gln-tRNA(Gln) + 10 Glu-tRNA(Glu) + 13 Gly-tRNA(Gly) + 7 His-tRNA(His) + 10 Ile-tRNA(Ile) + 17 Leu-tRNA(Leu) + 15 Lys-tRNA(Lys) + 7 Met-tRNA(Met) + 10 Phe-tRNA(Phe) + 8 Pro-tRNA(Pro) + 9 Ser-tRNA(Ser) + 11 Thr-tRNA(Thr) + Trp-tRNA(Trp) + 6 Tyr-tRNA(Tyr) + 16 Val-tRNA(Val) -> 730 H+ + 730 phosphate + 365 ADP + 365 GDP + 12 tRNA(Ala) + 9 tRNA(Arg) + 7 tRNA(Asn) + 9 tRNA(Asp) + tRNA(Cys) + 4 tRNA(Gln) + 10 tRNA(Glu) + 13 tRNA(Gly) + 7 tRNA(His) + 10 tRNA(Ile) + 17 tRNA(Leu) + 15 tRNA(Lys) + 7 tRNA(Met) + 10 tRNA(Phe) + 8 tRNA(Pro) + 9 tRNA(Ser) + 11 tRNA(Thr) + tRNA(Trp) + 6 tRNA(Tyr) + 16 tRNA(Val) + YPL211W_peptide  (cytoplasm)

21233. r_YPL217C_peptide_translation
   4738 H2O + 2369 ATP + 2369 GTP + 69 Ala-tRNA(Ala) + 75 Arg-tRNA(Arg) + 51 Asn-tRNA(Asn) + 88 Asp-tRNA(Asp) + 6 Cys-tRNA(Cys) + 41 Gln-tRNA(Gln) + 118 Glu-tRNA(Glu) + 75 Gly-tRNA(Gly) + 23 His-tRNA(His) + 63 Ile-tRNA(Ile) + 82 Leu-tRNA(Leu) + 123 Lys-tRNA(Lys) + 34 Met-tRNA(Met) + 53 Phe-tRNA(Phe) + 54 Pro-tRNA(Pro) + 62 Ser-tRNA(Ser) + 66 Thr-tRNA(Thr) + 11 Trp-tRNA(Trp) + 29 Tyr-tRNA(Tyr) + 61 Val-tRNA(Val) -> 4738 H+ + 4738 phosphate + 2369 ADP + 2369 GDP + 69 tRNA(Ala) + 75 tRNA(Arg) + 51 tRNA(Asn) + 88 tRNA(Asp) + 6 tRNA(Cys) + 41 tRNA(Gln) + 118 tRNA(Glu) + 75 tRNA(Gly) + 23 tRNA(His) + 63 tRNA(Ile) + 82 tRNA(Leu) + 123 tRNA(Lys) + 34 tRNA(Met) + 53 tRNA(Phe) + 54 tRNA(Pro) + 62 tRNA(Ser) + 66 tRNA(Thr) + 11 tRNA(Trp) + 29 tRNA(Tyr) + 61 tRNA(Val) + YPL217C_peptide  (cytoplasm)

21234. r_YPL220W_peptide_translation
   874 H2O + 437 ATP + 437 GTP + 9 Ala-tRNA(Ala) + 9 Arg-tRNA(Arg) + 14 Asn-tRNA(Asn) + 12 Asp-tRNA(Asp) + 4 Cys-tRNA(Cys) + 8 Gln-tRNA(Gln) + 9 Glu-tRNA(Glu) + 10 Gly-tRNA(Gly) + 2 His-tRNA(His) + 8 Ile-tRNA(Ile) + 25 Leu-tRNA(Leu) + 28 Lys-tRNA(Lys) + 7 Met-tRNA(Met) + 10 Phe-tRNA(Phe) + 9 Pro-tRNA(Pro) + 19 Ser-tRNA(Ser) + 6 Thr-tRNA(Thr) + Trp-tRNA(Trp) + 5 Tyr-tRNA(Tyr) + 23 Val-tRNA(Val) -> 874 H+ + 874 phosphate + 437 ADP + 437 GDP + 9 tRNA(Ala) + 9 tRNA(Arg) + 14 tRNA(Asn) + 12 tRNA(Asp) + 4 tRNA(Cys) + 8 tRNA(Gln) + 9 tRNA(Glu) + 10 tRNA(Gly) + 2 tRNA(His) + 8 tRNA(Ile) + 25 tRNA(Leu) + 28 tRNA(Lys) + 7 tRNA(Met) + 10 tRNA(Phe) + 9 tRNA(Pro) + 19 tRNA(Ser) + 6 tRNA(Thr) + tRNA(Trp) + 5 tRNA(Tyr) + 23 tRNA(Val) + YPL220W_peptide  (cytoplasm)

21235. r_YPL249C_A_peptide_translation
   406 H2O + 203 ATP + 203 GTP + 12 Ala-tRNA(Ala) + 12 Arg-tRNA(Arg) + 5 Asn-tRNA(Asn) + Asp-tRNA(Asp) + Gln-tRNA(Gln) + 5 Glu-tRNA(Glu) + 7 Gly-tRNA(Gly) + His-tRNA(His) + 8 Ile-tRNA(Ile) + 6 Leu-tRNA(Leu) + 14 Lys-tRNA(Lys) + 4 Met-tRNA(Met) + 2 Phe-tRNA(Phe) + 3 Pro-tRNA(Pro) + 7 Ser-tRNA(Ser) + 5 Thr-tRNA(Thr) + 2 Tyr-tRNA(Tyr) + 6 Val-tRNA(Val) -> 406 H+ + 406 phosphate + 203 ADP + 203 GDP + 12 tRNA(Ala) + 12 tRNA(Arg) + 5 tRNA(Asn) + tRNA(Asp) + tRNA(Gln) + 5 tRNA(Glu) + 7 tRNA(Gly) + tRNA(His) + 8 tRNA(Ile) + 6 tRNA(Leu) + 14 tRNA(Lys) + 4 tRNA(Met) + 2 tRNA(Phe) + 3 tRNA(Pro) + 7 tRNA(Ser) + 5 tRNA(Thr) + 2 tRNA(Tyr) + 6 tRNA(Val) + YPL249C_A_peptide  (cytoplasm)

21236. r_YPR016C_peptide_translation
   986 H2O + 493 ATP + 493 GTP + 14 Ala-tRNA(Ala) + 13 Arg-tRNA(Arg) + 13 Asn-tRNA(Asn) + 12 Asp-tRNA(Asp) + 4 Cys-tRNA(Cys) + 13 Gln-tRNA(Gln) + 18 Glu-tRNA(Glu) + 20 Gly-tRNA(Gly) + 4 His-tRNA(His) + 16 Ile-tRNA(Ile) + 26 Leu-tRNA(Leu) + 2 Lys-tRNA(Lys) + 4 Met-tRNA(Met) + 6 Phe-tRNA(Phe) + 8 Pro-tRNA(Pro) + 22 Ser-tRNA(Ser) + 20 Thr-tRNA(Thr) + 6 Tyr-tRNA(Tyr) + 25 Val-tRNA(Val) -> 986 H+ + 986 phosphate + 493 ADP + 493 GDP + 14 tRNA(Ala) + 13 tRNA(Arg) + 13 tRNA(Asn) + 12 tRNA(Asp) + 4 tRNA(Cys) + 13 tRNA(Gln) + 18 tRNA(Glu) + 20 tRNA(Gly) + 4 tRNA(His) + 16 tRNA(Ile) + 26 tRNA(Leu) + 2 tRNA(Lys) + 4 tRNA(Met) + 6 tRNA(Phe) + 8 tRNA(Pro) + 22 tRNA(Ser) + 20 tRNA(Thr) + 6 tRNA(Tyr) + 25 tRNA(Val) + YPR016C_peptide  (cytoplasm)

21237. r_YPR043W_peptide_translation
   374 H2O + 187 ATP + 187 GTP + 11 Ala-tRNA(Ala) + 10 Arg-tRNA(Arg) + Asp-tRNA(Asp) + 5 Cys-tRNA(Cys) + 3 Gln-tRNA(Gln) + 3 Glu-tRNA(Glu) + 9 Gly-tRNA(Gly) + His-tRNA(His) + 4 Ile-tRNA(Ile) + 3 Leu-tRNA(Leu) + 11 Lys-tRNA(Lys) + 3 Met-tRNA(Met) + Phe-tRNA(Phe) + 6 Ser-tRNA(Ser) + 9 Thr-tRNA(Thr) + Trp-tRNA(Trp) + 4 Tyr-tRNA(Tyr) + 8 Val-tRNA(Val) -> 374 H+ + 374 phosphate + 187 ADP + 187 GDP + 11 tRNA(Ala) + 10 tRNA(Arg) + tRNA(Asp) + 5 tRNA(Cys) + 3 tRNA(Gln) + 3 tRNA(Glu) + 9 tRNA(Gly) + tRNA(His) + 4 tRNA(Ile) + 3 tRNA(Leu) + 11 tRNA(Lys) + 3 tRNA(Met) + tRNA(Phe) + 6 tRNA(Ser) + 9 tRNA(Thr) + tRNA(Trp) + 4 tRNA(Tyr) + 8 tRNA(Val) + YPR043W_peptide  (cytoplasm)

21238. r_YPR102C_peptide_translation
   702 H2O + 351 ATP + 351 GTP + 9 Ala-tRNA(Ala) + 16 Arg-tRNA(Arg) + 7 Asn-tRNA(Asn) + 11 Asp-tRNA(Asp) + Cys-tRNA(Cys) + 6 Gln-tRNA(Gln) + 10 Glu-tRNA(Glu) + 15 Gly-tRNA(Gly) + 3 His-tRNA(His) + 10 Ile-tRNA(Ile) + 11 Leu-tRNA(Leu) + 17 Lys-tRNA(Lys) + 5 Met-tRNA(Met) + 7 Phe-tRNA(Phe) + 5 Pro-tRNA(Pro) + 10 Ser-tRNA(Ser) + 11 Thr-tRNA(Thr) + Trp-tRNA(Trp) + 5 Tyr-tRNA(Tyr) + 15 Val-tRNA(Val) -> 702 H+ + 702 phosphate + 351 ADP + 351 GDP + 9 tRNA(Ala) + 16 tRNA(Arg) + 7 tRNA(Asn) + 11 tRNA(Asp) + tRNA(Cys) + 6 tRNA(Gln) + 10 tRNA(Glu) + 15 tRNA(Gly) + 3 tRNA(His) + 10 tRNA(Ile) + 11 tRNA(Leu) + 17 tRNA(Lys) + 5 tRNA(Met) + 7 tRNA(Phe) + 5 tRNA(Pro) + 10 tRNA(Ser) + 11 tRNA(Thr) + tRNA(Trp) + 5 tRNA(Tyr) + 15 tRNA(Val) + YPR102C_peptide  (cytoplasm)

21239. r_YPR103W_peptide_translation
   1154 H2O + 577 ATP + 577 GTP + 25 Ala-tRNA(Ala) + 13 Arg-tRNA(Arg) + 12 Asn-tRNA(Asn) + 17 Asp-tRNA(Asp) + 5 Cys-tRNA(Cys) + 13 Gln-tRNA(Gln) + 15 Glu-tRNA(Glu) + 27 Gly-tRNA(Gly) + 7 His-tRNA(His) + 16 Ile-tRNA(Ile) + 23 Leu-tRNA(Leu) + 14 Lys-tRNA(Lys) + 5 Met-tRNA(Met) + 12 Phe-tRNA(Phe) + 8 Pro-tRNA(Pro) + 22 Ser-tRNA(Ser) + 16 Thr-tRNA(Thr) + 6 Trp-tRNA(Trp) + 12 Tyr-tRNA(Tyr) + 20 Val-tRNA(Val) -> 1154 H+ + 1154 phosphate + 577 ADP + 577 GDP + 25 tRNA(Ala) + 13 tRNA(Arg) + 12 tRNA(Asn) + 17 tRNA(Asp) + 5 tRNA(Cys) + 13 tRNA(Gln) + 15 tRNA(Glu) + 27 tRNA(Gly) + 7 tRNA(His) + 16 tRNA(Ile) + 23 tRNA(Leu) + 14 tRNA(Lys) + 5 tRNA(Met) + 12 tRNA(Phe) + 8 tRNA(Pro) + 22 tRNA(Ser) + 16 tRNA(Thr) + 6 tRNA(Trp) + 12 tRNA(Tyr) + 20 tRNA(Val) + YPR103W_peptide  (cytoplasm)

21240. r_YPR108W_peptide_translation
   1722 H2O + 861 ATP + 861 GTP + 32 Ala-tRNA(Ala) + 16 Arg-tRNA(Arg) + 23 Asn-tRNA(Asn) + 24 Asp-tRNA(Asp) + 5 Cys-tRNA(Cys) + 16 Gln-tRNA(Gln) + 42 Glu-tRNA(Glu) + 18 Gly-tRNA(Gly) + 4 His-tRNA(His) + 22 Ile-tRNA(Ile) + 50 Leu-tRNA(Leu) + 38 Lys-tRNA(Lys) + 7 Met-tRNA(Met) + 14 Phe-tRNA(Phe) + 8 Pro-tRNA(Pro) + 33 Ser-tRNA(Ser) + 21 Thr-tRNA(Thr) + 3 Trp-tRNA(Trp) + 26 Tyr-tRNA(Tyr) + 28 Val-tRNA(Val) -> 1722 H+ + 1722 phosphate + 861 ADP + 861 GDP + 32 tRNA(Ala) + 16 tRNA(Arg) + 23 tRNA(Asn) + 24 tRNA(Asp) + 5 tRNA(Cys) + 16 tRNA(Gln) + 42 tRNA(Glu) + 18 tRNA(Gly) + 4 tRNA(His) + 22 tRNA(Ile) + 50 tRNA(Leu) + 38 tRNA(Lys) + 7 tRNA(Met) + 14 tRNA(Phe) + 8 tRNA(Pro) + 33 tRNA(Ser) + 21 tRNA(Thr) + 3 tRNA(Trp) + 26 tRNA(Tyr) + 28 tRNA(Val) + YPR108W_peptide  (cytoplasm)

21241. r_YPR112C_peptide_translation
   3554 H2O + 1777 ATP + 1777 GTP + 61 Ala-tRNA(Ala) + 54 Arg-tRNA(Arg) + 52 Asn-tRNA(Asn) + 64 Asp-tRNA(Asp) + Cys-tRNA(Cys) + 37 Gln-tRNA(Gln) + 93 Glu-tRNA(Glu) + 45 Gly-tRNA(Gly) + 15 His-tRNA(His) + 38 Ile-tRNA(Ile) + 72 Leu-tRNA(Leu) + 95 Lys-tRNA(Lys) + 18 Met-tRNA(Met) + 45 Phe-tRNA(Phe) + 26 Pro-tRNA(Pro) + 61 Ser-tRNA(Ser) + 41 Thr-tRNA(Thr) + 3 Trp-tRNA(Trp) + 14 Tyr-tRNA(Tyr) + 53 Val-tRNA(Val) -> 3554 H+ + 3554 phosphate + 1777 ADP + 1777 GDP + 61 tRNA(Ala) + 54 tRNA(Arg) + 52 tRNA(Asn) + 64 tRNA(Asp) + tRNA(Cys) + 37 tRNA(Gln) + 93 tRNA(Glu) + 45 tRNA(Gly) + 15 tRNA(His) + 38 tRNA(Ile) + 72 tRNA(Leu) + 95 tRNA(Lys) + 18 tRNA(Met) + 45 tRNA(Phe) + 26 tRNA(Pro) + 61 tRNA(Ser) + 41 tRNA(Thr) + 3 tRNA(Trp) + 14 tRNA(Tyr) + 53 tRNA(Val) + YPR112C_peptide  (cytoplasm)

21242. r_YPR132W_peptide_translation
   586 H2O + 293 ATP + 293 GTP + 9 Ala-tRNA(Ala) + 12 Arg-tRNA(Arg) + 10 Asn-tRNA(Asn) + 4 Asp-tRNA(Asp) + 2 Cys-tRNA(Cys) + 2 Gln-tRNA(Gln) + 7 Glu-tRNA(Glu) + 16 Gly-tRNA(Gly) + 2 His-tRNA(His) + 5 Ile-tRNA(Ile) + 13 Leu-tRNA(Leu) + 22 Lys-tRNA(Lys) + 2 Met-tRNA(Met) + 6 Phe-tRNA(Phe) + 6 Pro-tRNA(Pro) + 10 Ser-tRNA(Ser) + 2 Thr-tRNA(Thr) + 2 Trp-tRNA(Trp) + Tyr-tRNA(Tyr) + 13 Val-tRNA(Val) -> 586 H+ + 586 phosphate + 293 ADP + 293 GDP + 9 tRNA(Ala) + 12 tRNA(Arg) + 10 tRNA(Asn) + 4 tRNA(Asp) + 2 tRNA(Cys) + 2 tRNA(Gln) + 7 tRNA(Glu) + 16 tRNA(Gly) + 2 tRNA(His) + 5 tRNA(Ile) + 13 tRNA(Leu) + 22 tRNA(Lys) + 2 tRNA(Met) + 6 tRNA(Phe) + 6 tRNA(Pro) + 10 tRNA(Ser) + 2 tRNA(Thr) + 2 tRNA(Trp) + tRNA(Tyr) + 13 tRNA(Val) + YPR132W_peptide  (cytoplasm)

21243. r_YPR137W_peptide_translation
   2298 H2O + 1149 ATP + 1149 GTP + 32 Ala-tRNA(Ala) + 34 Arg-tRNA(Arg) + 27 Asn-tRNA(Asn) + 42 Asp-tRNA(Asp) + 6 Cys-tRNA(Cys) + 18 Gln-tRNA(Gln) + 54 Glu-tRNA(Glu) + 38 Gly-tRNA(Gly) + 8 His-tRNA(His) + 35 Ile-tRNA(Ile) + 47 Leu-tRNA(Leu) + 51 Lys-tRNA(Lys) + 6 Met-tRNA(Met) + 24 Phe-tRNA(Phe) + 19 Pro-tRNA(Pro) + 47 Ser-tRNA(Ser) + 29 Thr-tRNA(Thr) + 8 Trp-tRNA(Trp) + 18 Tyr-tRNA(Tyr) + 31 Val-tRNA(Val) -> 2298 H+ + 2298 phosphate + 1149 ADP + 1149 GDP + 32 tRNA(Ala) + 34 tRNA(Arg) + 27 tRNA(Asn) + 42 tRNA(Asp) + 6 tRNA(Cys) + 18 tRNA(Gln) + 54 tRNA(Glu) + 38 tRNA(Gly) + 8 tRNA(His) + 35 tRNA(Ile) + 47 tRNA(Leu) + 51 tRNA(Lys) + 6 tRNA(Met) + 24 tRNA(Phe) + 19 tRNA(Pro) + 47 tRNA(Ser) + 29 tRNA(Thr) + 8 tRNA(Trp) + 18 tRNA(Tyr) + 31 tRNA(Val) + YPR137W_peptide  (cytoplasm)

21244. r_YPR143W_peptide_translation
   1006 H2O + 503 ATP + 503 GTP + 21 Ala-tRNA(Ala) + 12 Arg-tRNA(Arg) + 14 Asn-tRNA(Asn) + 22 Asp-tRNA(Asp) + 6 Gln-tRNA(Gln) + 36 Glu-tRNA(Glu) + 10 Gly-tRNA(Gly) + 3 His-tRNA(His) + 13 Ile-tRNA(Ile) + 17 Leu-tRNA(Leu) + 41 Lys-tRNA(Lys) + 4 Met-tRNA(Met) + 5 Phe-tRNA(Phe) + 4 Pro-tRNA(Pro) + 23 Ser-tRNA(Ser) + 9 Thr-tRNA(Thr) + 2 Tyr-tRNA(Tyr) + 9 Val-tRNA(Val) -> 1006 H+ + 1006 phosphate + 503 ADP + 503 GDP + 21 tRNA(Ala) + 12 tRNA(Arg) + 14 tRNA(Asn) + 22 tRNA(Asp) + 6 tRNA(Gln) + 36 tRNA(Glu) + 10 tRNA(Gly) + 3 tRNA(His) + 13 tRNA(Ile) + 17 tRNA(Leu) + 41 tRNA(Lys) + 4 tRNA(Met) + 5 tRNA(Phe) + 4 tRNA(Pro) + 23 tRNA(Ser) + 9 tRNA(Thr) + 2 tRNA(Tyr) + 9 tRNA(Val) + YPR143W_peptide  (cytoplasm)

21245. r_YPR144C_peptide_translation
   2214 H2O + 1107 ATP + 1107 GTP + 33 Ala-tRNA(Ala) + 15 Arg-tRNA(Arg) + 36 Asn-tRNA(Asn) + 29 Asp-tRNA(Asp) + 3 Cys-tRNA(Cys) + 19 Gln-tRNA(Gln) + 39 Glu-tRNA(Glu) + 13 Gly-tRNA(Gly) + 15 His-tRNA(His) + 34 Ile-tRNA(Ile) + 75 Leu-tRNA(Leu) + 41 Lys-tRNA(Lys) + 13 Met-tRNA(Met) + 37 Phe-tRNA(Phe) + 27 Pro-tRNA(Pro) + 46 Ser-tRNA(Ser) + 24 Thr-tRNA(Thr) + 7 Trp-tRNA(Trp) + 20 Tyr-tRNA(Tyr) + 27 Val-tRNA(Val) -> 2214 H+ + 2214 phosphate + 1107 ADP + 1107 GDP + 33 tRNA(Ala) + 15 tRNA(Arg) + 36 tRNA(Asn) + 29 tRNA(Asp) + 3 tRNA(Cys) + 19 tRNA(Gln) + 39 tRNA(Glu) + 13 tRNA(Gly) + 15 tRNA(His) + 34 tRNA(Ile) + 75 tRNA(Leu) + 41 tRNA(Lys) + 13 tRNA(Met) + 37 tRNA(Phe) + 27 tRNA(Pro) + 46 tRNA(Ser) + 24 tRNA(Thr) + 7 tRNA(Trp) + 20 tRNA(Tyr) + 27 tRNA(Val) + YPR144C_peptide  (cytoplasm)

21246. translate_dummyER
   52.7012 Ala-tRNA(Ala) + 18.4592 Arg-tRNA(Arg) + 11.682 Asn-tRNA(Asn) + 34.1731 Asp-tRNA(Asp) + 0.758126 Cys-tRNA(Cys) + 12.107 Gln-tRNA(Gln) + 34.667 Glu-tRNA(Glu) + 33.3575 Gly-tRNA(Gly) + 7.61572 His-tRNA(His) + 22.135 Ile-tRNA(Ile) + 34.0467 Leu-tRNA(Leu) + 32.8751 Lys-tRNA(Lys) + 5.82379 Met-tRNA(Met) + 15.3808 Phe-tRNA(Phe) + 18.9187 Pro-tRNA(Pro) + 21.2964 Ser-tRNA(Ser) + 21.9857 Thr-tRNA(Thr) + 3.26224 Trp-tRNA(Trp) + 11.7165 Tyr-tRNA(Tyr) + 30.394 Val-tRNA(Val) -> 52.7012 tRNA(Ala) + 18.4592 tRNA(Arg) + 11.682 tRNA(Asn) + 34.1731 tRNA(Asp) + 0.758126 tRNA(Cys) + 12.107 tRNA(Gln) + 34.667 tRNA(Glu) + 33.3575 tRNA(Gly) + 7.61572 tRNA(His) + 22.135 tRNA(Ile) + 34.0467 tRNA(Leu) + 32.8751 tRNA(Lys) + 5.82379 tRNA(Met) + 15.3808 tRNA(Phe) + 18.9187 tRNA(Pro) + 21.2964 tRNA(Ser) + 21.9857 tRNA(Thr) + 3.26224 tRNA(Trp) + 11.7165 tRNA(Tyr) + 30.394 tRNA(Val) + dummyER_peptide  (cytoplasm)

21247. dummyER signal peptide recognition
   dummyER_peptide -> dummyER_translocate_1  (cytoplasm)

21248. dummyER signal peptide recognition
   dummyER_translocate_1 -> dummyER_translocate_2  (cytoplasm)

21249. Biding of dummyER-SRPC-SRC to the translocator SEC61C SRCPC and SRC dissociation
   2 H2O + 2 GTP + dummyER_translocate_2 -> H+ + 2 phosphate + 2 GDP + dummyER_translocate_3  (cytoplasm)

21250. Biding of dummyER-SRPC-SRC to the translocator SEC61C alternative SRCPC and SRC dissociation
   2 H2O + 2 GTP + dummyER_translocate_2 -> H+ + 2 phosphate + 2 GDP + dummyER_translocate_3  (cytoplasm)

21251. translate_dummy
   52.7012 Ala-tRNA(Ala) + 18.4592 Arg-tRNA(Arg) + 11.682 Asn-tRNA(Asn) + 34.1731 Asp-tRNA(Asp) + 0.758126 Cys-tRNA(Cys) + 12.107 Gln-tRNA(Gln) + 34.667 Glu-tRNA(Glu) + 33.3575 Gly-tRNA(Gly) + 7.61572 His-tRNA(His) + 22.135 Ile-tRNA(Ile) + 34.0467 Leu-tRNA(Leu) + 32.8751 Lys-tRNA(Lys) + 5.82379 Met-tRNA(Met) + 15.3808 Phe-tRNA(Phe) + 18.9187 Pro-tRNA(Pro) + 21.2964 Ser-tRNA(Ser) + 21.9857 Thr-tRNA(Thr) + 3.26224 Trp-tRNA(Trp) + 11.7165 Tyr-tRNA(Tyr) + 30.394 Val-tRNA(Val) -> 52.7012 tRNA(Ala) + 18.4592 tRNA(Arg) + 11.682 tRNA(Asn) + 34.1731 tRNA(Asp) + 0.758126 tRNA(Cys) + 12.107 tRNA(Gln) + 34.667 tRNA(Glu) + 33.3575 tRNA(Gly) + 7.61572 tRNA(His) + 22.135 tRNA(Ile) + 34.0467 tRNA(Leu) + 32.8751 tRNA(Lys) + 5.82379 tRNA(Met) + 15.3808 tRNA(Phe) + 18.9187 tRNA(Pro) + 21.2964 tRNA(Ser) + 21.9857 tRNA(Thr) + 3.26224 tRNA(Trp) + 11.7165 tRNA(Tyr) + 30.394 tRNA(Val) + dummy  (cytoplasm)

21252. Hemoglobin signal peptide recognition
   Hemoglobin_peptide -> Hemoglobin_translocate_1  (cytoplasm)

21253. Hemoglobin signal peptide recognition
   Hemoglobin_translocate_1 -> Hemoglobin_translocate_2  (cytoplasm)

21254. Biding of Hemoglobin-SRPC-SRC to the translocator SEC61C SRCPC and SRC dissociation
   2 H2O + 2 GTP + Hemoglobin_translocate_2 -> H+ + 2 phosphate + 2 GDP + Hemoglobin_translocate_3  (cytoplasm)

21255. Biding of Hemoglobin-SRPC-SRC to the translocator SEC61C alternative SRCPC and SRC dissociation
   2 H2O + 2 GTP + Hemoglobin_translocate_2 -> H+ + 2 phosphate + 2 GDP + Hemoglobin_translocate_3  (cytoplasm)

21256. r_Hemoglobin_peptide_translation
   1566 H2O + 783 ATP + 783 GTP + 45 Ala-tRNA(Ala) + 8 Arg-tRNA(Arg) + 14 Asn-tRNA(Asn) + 21 Asp-tRNA(Asp) + 2 Cys-tRNA(Cys) + 6 Gln-tRNA(Gln) + 21 Glu-tRNA(Glu) + 33 Gly-tRNA(Gly) + 17 His-tRNA(His) + 10 Ile-tRNA(Ile) + 42 Leu-tRNA(Leu) + 26 Lys-tRNA(Lys) + 6 Met-tRNA(Met) + 21 Phe-tRNA(Phe) + 16 Pro-tRNA(Pro) + 34 Ser-tRNA(Ser) + 27 Thr-tRNA(Thr) + 4 Trp-tRNA(Trp) + 6 Tyr-tRNA(Tyr) + 32 Val-tRNA(Val) -> 1566 H+ + 1566 phosphate + 783 ADP + 783 GDP + 45 tRNA(Ala) + 8 tRNA(Arg) + 14 tRNA(Asn) + 21 tRNA(Asp) + 2 tRNA(Cys) + 6 tRNA(Gln) + 21 tRNA(Glu) + 33 tRNA(Gly) + 17 tRNA(His) + 10 tRNA(Ile) + 42 tRNA(Leu) + 26 tRNA(Lys) + 6 tRNA(Met) + 21 tRNA(Phe) + 16 tRNA(Pro) + 34 tRNA(Ser) + 27 tRNA(Thr) + 4 tRNA(Trp) + 6 tRNA(Tyr) + 32 tRNA(Val) + Hemoglobin_peptide  (cytoplasm)